521097.5 (emmamglass/ProbioticsAndWomensHealth): genome-scale metabolic model of Capnocytophaga ochracea DSM 7271
File 521097.5.sbml in the GitHub repository emmamglass/ProbioticsAndWomensHealth.

The model has 892 reactions, 948 metabolites and 633 genes. Metabolites by compartment: cytosol 904, extracellular 44.
The model file names no subsystems; reactions are grouped by the subsystem or pathway that their identifiers have in BiGG, VMH, KEGG or MetaCyc, so a group may be only a fragment of its pathway.

Subsystems (reactions, genes):
- Reactions with no subsystem: 91, 88
- Purine metabolism: 69, 58
- Pyrimidine metabolism: 51, 42
- Exchange and demand reactions: 45, 0
- Fatty acid biosynthesis: 44, 31
- Transport: 37, 0
- Glycerophospholipid metabolism: 24, 16
- Glycolysis / Gluconeogenesis: 23, 26
- Ubiquinone and other terpenoid-quinone biosynthesis: 22, 21
- Amino sugar and nucleotide sugar metabolism: 21, 34
- Glycine, serine and threonine metabolism: 20, 20
- Phenylalanine metabolism: 19, 14
- Cysteine and methionine metabolism: 19, 24
- Porphyrin and chlorophyll metabolism: 16, 20
- One carbon pool by folate: 14, 12
- Nicotinate and nicotinamide metabolism: 14, 15
- Lipopolysaccharide biosynthesis: 13, 16
- Alanine, aspartate and glutamate metabolism: 13, 17
- Arginine and proline metabolism: 12, 16
- Pentose phosphate pathway: 12, 12
- Citrate cycle (TCA cycle): 12, 16
- Starch and sucrose metabolism: 12, 15
- Pantothenate and CoA biosynthesis: 11, 8
- Folate biosynthesis: 11, 7
- Galactose metabolism: 11, 14
- Phenylalanine, tyrosine and tryptophan biosynthesis: 11, 15
- Terpenoid backbone biosynthesis: 11, 8
- Valine, leucine and isoleucine degradation: 10, 8
- Riboflavin metabolism: 10, 11
- Lysine biosynthesis: 9, 12
- Peptidoglycan biosynthesis: 8, 9
- Vitamin B6 metabolism: 8, 6
- Fructose and mannose metabolism: 7, 8
- Biotin metabolism: 7, 6
- Thiamine metabolism: 7, 8
- Pyruvate metabolism: 7, 8
- Drug metabolism - other enzymes: 6, 7
- Methane metabolism: 6, 7
- Selenocompound metabolism: 5, 17
- Sphingolipid metabolism: 5, 12
- Streptomycin biosynthesis: 5, 9
- Carotenoid biosynthesis: 5, 1
- Glycerolipid metabolism: 5, 6
- Chlorocyclohexane and chlorobenzene degradation: 5, 3
- D-Glutamine and D-glutamate metabolism: 4, 5
- Glutathione metabolism: 4, 7
- Propanoate metabolism: 4, 4
- Toluene degradation: 4, 4
- Monoterpenoid biosynthesis: 4, 1
- Tryptophan metabolism: 3, 5
- Nitrotoluene degradation: 3, 2
- Benzoate degradation: 3, 5
- Tyrosine metabolism: 3, 2
- Nitrogen metabolism: 3, 8
- Sulfur metabolism: 3, 3
- Cyanoamino acid metabolism: 3, 5
- Ether lipid metabolism: 3, 2
- Phenylpropanoid biosynthesis: 2, 6
- Butirosin and neomycin biosynthesis: 2, 1
- D-Alanine metabolism: 2, 3
- Carbon fixation in photosynthetic organisms: 2, 4
- beta-Alanine metabolism: 2, 2
- Ascorbate and aldarate metabolism: 2, 2
- Inositol phosphate metabolism: 2, 3
- Histidine metabolism: 2, 3
- Fluorobenzoate degradation: 2, 3
- Taurine and hypotaurine metabolism: 2, 3
- Glyoxylate and dicarboxylate metabolism: 2, 4
- Sesquiterpenoid and triterpenoid biosynthesis: 2, 1
- Arachidonic acid metabolism: 2, 1
- pyoverdine I biosynthesis: 2, 0
- L-leucine degradation I: 2, 0
- Biosynthesis of unsaturated fatty acids: 1, 6
- Styrene degradation: 1, 3
- Aminobenzoate degradation: 1, 3
- Geraniol degradation: 1, 1
- Synthesis and degradation of ketone bodies: 1, 1
- superpathway of cytosolic glycolysis (plants), pyruvate dehydrogenase and TCA cycle: 1, 5
- lactose degradation II: 1, 6
- Butanoate metabolism: 1, 2
- Fatty Acid Degradation: 1, 2
- fatty acid beta-oxidation II (peroxisome): 1, 2
- Kdo transfer to lipid IVA III (Chlamydia): 1, 1
- Biosynthesis of ansamycins: 1, 2
- pyruvate fermentation to acetate and lactate I: 1, 5
- molybdenum cofactor biosynthesis: 1, 3
- cyanate degradation: 1, 1
- Glycosphingolipid biosynthesis - ganglio series: 1, 8
- superpathway of seleno-compound metabolism: 1, 2
- C5-Branched dibasic acid metabolism: 1, 2
- Caprolactam degradation: 1, 1
- superpathway of (Kdo)2-lipid A biosynthesis: 1, 2
- N-Glycan biosynthesis: 1, 4
- Lipoic acid metabolism: 1, 2
- Biosynthesis of type II polyketide backbone: 1, 1
- Polyketide sugar unit biosynthesis: 1, 1
- Chloroalkane and chloroalkene degradation: 1, 2
- Limonene and pinene degradation: 1, 1
- Pentose and glucuronate interconversions: 1, 1
- enterobacterial common antigen biosynthesis: 1, 2
- chitin degradation I (archaea): 1, 0
- nitrate reduction V (assimilatory): 1, 0
- assimilatory sulfate reduction II: 1, 0
- superpathway of phospholipid biosynthesis I (bacteria): 1, 0
- poly(ribitol phosphate) wall teichoic acid biosynthesis I (B. subtilis): 1, 0
- L-methionine biosynthesis IV (archaea): 1, 0
- Bisphenol degradation: 1, 0
- 4-aminophenol degradation: 1, 0
- L-lysine biosynthesis I: 1, 0
- formaldehyde assimilation I (serine pathway): 1, 0
- iron reduction and absorption: 1, 0
- rubber biosynthesis: 1, 0
- Valine, leucine and isoleucine biosynthesis: 1, 0
- nitrogen fixation II (flavodoxin): 1, 0
- nitrite-dependent anaerobic methane oxidation: 1, 0
- 1,3-propanediol biosynthesis (engineered): 1, 0
- hydrogen production I: 1, 0

Biomass reaction Biomass Reaction: 0.4 Protein biosynthesis + 0.15 RNA transcription + 0.05 DNA replication + 0.05 Lipid + 0.2 Cell Wall polymer + 0.2 Cofactor Pool + 20 H2O + 20 ATP => Biomass + 20 ADP + 20 Phosphate